flavin biosynthesis I (bacteria and plants) in Ectocarpus
Subsystem of 16bestgem Ectocarpus sp6 SP, a genome-scale metabolic model of Ectocarpus. It holds 9 reactions and 15 genes.

1. 3,4-Dihydroxy-2-butanone 4-phosphate synthase (DIOHBUTANONEPSYN-RXN)
   D-ribulose 5-phosphate => H+ + formate + 1-deoxy-L-glycero-tetrulose 4-phosphate  (cytosol)
   Genes: (Ecto_sp6_S_contig23_7135_1) or (Ecto_sp6_S_contig6_14763_1) or (Ecto_sp6_S_contig3_9121_1) or (Ecto_sp6_S_contig51_13575_1) or (Ecto_sp6_S_contig35_10420_1)

2. 6,7-Dimethyl-8-(1-D-ribityl)lumazine:6,7-dimethyl-8-(1-D-ribityl) (LUMAZINESYN-RXN)
   5-amino-6-(D-ribitylamino)uracil + 1-deoxy-L-glycero-tetrulose 4-phosphate => H+ + 6,7-dimethyl-8-(1-D-ribityl)lumazine + phosphate + 2 H2O  (cytosol)
   Genes: Ecto_sp6_S_contig97_18692_1

3. 6,7-Dimethyl-8-(1-D-ribityl)lumazine:6,7-dimethyl-8-(1-D-ribityl) (RIBOFLAVIN-SYN-RXN)
   2 6,7-dimethyl-8-(1-D-ribityl)lumazine + H+ => 5-amino-6-(D-ribitylamino)uracil + riboflavin  (cytosol)
   Genes: (Ecto_sp6_S_contig21_6556_1) or (Ecto_sp6_S_contig97_18692_1)

4. ATP:riboflavin 5'-phosphotransferase (RIBOFLAVINKIN-RXN)
   ATP + riboflavin => FMN + ADP + H+  (cytosol)
   Genes: (Ecto_sp6_S_contig25_7719_1) or (Ecto_sp6_S_contig127_2523_1) or (Ecto_sp6_S_contig25_7719_1 and Ecto_sp6_S_contig127_2523_1) or (Ecto_sp6_S_contig18_5273_1)

5. ATP:FMN adenylyltransferase (FADSYN-RXN)
   FMN + ATP + H+ <=> diphosphate + FAD  (cytosol)
   Genes: (Ecto_sp6_S_contig149_3932_1) or (Ecto_sp6_S_contig25_7719_1 and Ecto_sp6_S_contig127_2523_1) or (Ecto_sp6_S_contig4_11503_1) or (Ecto_sp6_S_contig18_5273_1) or (Ecto_sp6_S_contig127_2523_1) or (Ecto_sp6_S_contig25_7719_1) or (Ecto_sp6_S_contig4_11503_1 and Ecto_sp6_S_contig149_3932_1)

6. GTP 7,8-8,9-dihydrolase (pyrophosphate-forming) (GTP-CYCLOHYDRO-II-RXN)
   4 H2O + GTP => 3 H+ + 2 phosphate + 2,5-diamino-6-(5-phospho-D-ribosylamino)pyrimidin-4(3H)-one + formate  (cytosol)
   Genes: (Ecto_sp6_S_contig3_9121_1) or (Ecto_sp6_S_contig23_7135_1) or (Ecto_sp6_S_contig35_10420_1) or (Ecto_sp6_S_contig51_13575_1) or (Ecto_sp6_S_contig6_14763_1) or (Ecto_sp6_S_contig47_12815_1)

7. 2,5-Diamino-6-hydroxy-4-(5-phosphoribosylamino)-pyrimidine (RIBOFLAVINSYNDEAM-RXN)
   H+ + H2O + 2,5-diamino-6-(5-phospho-D-ribosylamino)pyrimidin-4(3H)-one => 5-amino-6-(5-phospho-D-ribosylamino)uracil + ammonium  (cytosol)
   Genes: (Ecto_sp6_S_contig51_13575_1) or (Ecto_sp6_S_contig6_14763_1) or (Ecto_sp6_S_contig67_15619_1)

8. 5-amino-6-(5-phosphoribitylamino)uracil:NADP+ 1'-oxidoreductase (RIBOFLAVINSYNREDUC-RXN)
   5-amino-6-(5-phospho-D-ribosylamino)uracil + NADPH + H+ => 5-amino-6-(5-phospho-D-ribitylamino)uracil + NADP+  (cytosol)
   Genes: (Ecto_sp6_S_contig51_13575_1) or (Ecto_sp6_S_contig6_14763_1) or (Ecto_sp6_S_contig67_15619_1)

9. pyrimidine phosphatase (RIBOPHOSPHAT-RXN)
   5-amino-6-(5-phospho-D-ribitylamino)uracil + H2O => 5-amino-6-(D-ribitylamino)uracil + phosphate  (cytosol)
   Genes: Ecto_sp6_S_contig14_3587_1